# Cardiolipin Biosynthesis CL(i-14:0/17:0/17:0/17:0) (PW239127)

Organism: Homo sapiens
Category: Metabolic

## Reactions among these elements
1. Dihydroxyacetone phosphate + NADH => Glycerol 3-phosphate + NAD; enzyme: Glycerol-3-phosphate dehydrogenase [NAD(+)], cytoplasmic (GPD1)
2. Isotetradecanoyl-CoA + Glycerol 3-phosphate => Coenzyme A + LysoPA(i-14:0/0:0); enzyme: Glycerol-3-phosphate acyltransferase (GPAM)

## Proteins
Glycerol-3-phosphate dehydrogenase [NAD(+)], cytoplasmic (GPD1, P21695); 1-Acyl-sn-glycerol-3-phosphate acyltransferase epsilon (AGPAT5, Q9NUQ2); Phosphatidate cytidylyltransferase 2 (CDS2, O95674); CDP-diacylglycerol--glycerol-3-phosphate 3-phosphatidyltransferase, mitochondrial (PGS1, Q32NB8); Phosphatidylglycerophosphatase and protein-tyrosine phosphatase 1 (PTPMT1, Q8WUK0); Cardiolipin synthase (CRLS1, Q9UJA2); Glycerol-3-phosphate acyltransferase

## Genes in the diagram
GPAM

## Metabolites
Coenzyme A; Cytidine monophosphate; Cytidine triphosphate; Dihydroxyacetone phosphate; Glycerol 3-phosphate; Heptadecanoyl-CoA; Hydrogen Ion; Isotetradecanoyl-CoA; LysoPA(i-14:0/0:0); NAD; NADH; PG(16:0/16:0); Phosphate; Pyrophosphate; Water

## Description
Cardiolipin (CL) is an important component of the inner mitochondrial membrane where it constitutes about 20% of the total lipid composition. It is essential for the optimal function of numerous enzymes that are involved in mitochondrial energy metabolism (Wikipedia). Cardiolipin biosynthesis occurs mainly in the mitochondria, but there also exists an alternative synthesis route for CDP-diacylglycerol that takes place in the endoplasmic reticulum. This second route may supplement this pathway. All membrane-localized enzymes are coloured dark green in the image. First, dihydroxyacetone phosphate (or glycerone phosphate) from glycolysis is used by the cytosolic enzyme glycerol-3-phosphate dehydrogenase [NAD(+)] to synthesize sn-glycerol 3-phosphate. Second, the mitochondrial outer membrane enzyme glycerol-3-phosphate acyltransferase esterifies an acyl-group to the sn-1 position of sn-glycerol 3-phosphate to form 1-acyl-sn-glycerol 3-phosphate (lysophosphatidic acid or LPA). Third, the enzyme 1-acyl-sn-glycerol-3-phosphate acyltransferase converts LPA into phosphatidic acid (PA or 1,2-diacyl-sn-glycerol 3-phosphate) by esterifying an acyl-group to the sn-2 position of the glycerol backbone. PA is then transferred to the inner mitochondrial membrane to continue cardiolipin synthesis. Fourth, magnesium-dependent phosphatidate cytidylyltransferase catalyzes the conversion of PA into CDP-diacylglycerol. Fifth, CDP-diacylglycerol--glycerol-3-phosphate 3-phosphatidyltransferase synthesizes phosphatidylglycerophosphate (PGP). Sixth, phosphatidylglycerophosphatase and protein-tyrosine phosphatase dephosphorylates PGP to form phosphatidylglycerol (PG). Last, cardiolipin synthase catalyzes the synthesis of cardiolipin by transferring a phosphatidyl group from a second CDP-diacylglycerol to PG. It requires a divalent metal cation cofactor.

## References
PMID 16678169, PMID 21173190, PMID 22409430, PMID 16460752